# Polyketide sugar unit biosynthesis - Xanthomonas citri pv. citri UI7
KEGG pathway xcu00523
Organism: Xanthomonas citri pv. citri UI7 (Prokaryotes > Bacteria > other Gammaproteobacteria > Xanthomonas)
Derived from the reference map by orthology, which does not show that the pathway is active here.
Class: Metabolism > Metabolism of terpenoids and polyketides

dTDP-L-Rha biosynthesis, Glc-1P => dTDP-L-Rha (module M00793, complete in this genome):
Step 1: D-Glucose 1-phosphate => dTDP-glucose. dTTP + D-Glucose 1-phosphate <=> Diphosphate + dTDP-glucose (R02328, EC 2.7.7.24). Catalysed by glucose-1-phosphate thymidylyltransferase: J159_03741.
Step 2: dTDP-glucose => dTDP-4-oxo-6-deoxy-D-glucose. dTDP-glucose <=> dTDP-4-oxo-6-deoxy-D-glucose + H2O (R06513, EC 4.2.1.46). Catalysed by dTDP-glucose 4,6-dehydratase: J159_03742.
Step 3: dTDP-4-oxo-6-deoxy-D-glucose <=> dTDP-4-dehydro-beta-L-rhamnose (R06514, EC 5.1.3.13). Catalysed by dTDP-4-dehydrorhamnose 3,5-epimerase: J159_03740.
Step 4: dTDP-4-dehydro-beta-L-rhamnose => dTDP-L-rhamnose. dTDP-L-rhamnose + NADP+ <=> dTDP-4-dehydro-beta-L-rhamnose + NADPH + H+ (R02777, EC 1.1.1.133). Catalysed by dTDP-4-dehydrorhamnose reductase: J159_03739.

Modules complete in this genome:
  dTDP-L-Rha biosynthesis, Glc-1P => dTDP-L-Rha (M00793)
